Inorganic Ion Transport and Metabolism in an organism or community that the file does not name
Subsystem of SRR9220367.asm1 (Gibbons-Lab/2021_microbiome_course_data), a genome-scale metabolic model of an organism or community that the file does not name. It holds 44 reactions and 39 genes.
The model file names no subsystems; reactions are grouped by the subsystem or pathway that their identifiers have in BiGG, VMH, KEGG or MetaCyc, so a group may be only a fragment of its pathway.

- Calcium [cytosol] + Sodium [periplasm] ⇌ Calcium [periplasm] + Sodium [cytosol]. Calcium / sodium antiporter (1:1), no gene assigned.
- ATP [cytosol] + Copper [cytosol] + H2O [cytosol] → ADP [cytosol] + Copper [periplasm] + H+ [cytosol] + Phosphate [cytosol]. Copper (Cu+2) ABC transporter (periplasm) (EC 3.6.3.4), encoded by k141_15_20 or k141_24_22.
- ATP [cytosol] + Fe2+ [periplasm] + H2O [cytosol] → ADP [cytosol] + Fe2+ [cytosol] + H+ [cytosol] + Phosphate [cytosol]. Iron (II) transport via ABC system (periplasm), encoded by k141_9_166 or k141_9_170 or k141_9_231.
- Fe2+ [periplasm] + H+ [periplasm] → Fe2+ [cytosol] + H+ [cytosol]. Iron (II) transport in via proton symport (periplasm), encoded by k141_19_47.
- ATP [cytosol] + Fe(III)dicitrate [periplasm] + H2O [cytosol] → ADP [cytosol] + 2 Citrate [cytosol] + Iron (Fe3+) [cytosol] + H+ [cytosol] + Phosphate [cytosol]. Iron transport from ferric-dicitrate via ABC system (periplasm), encoded by k141_15_412 or k141_9_324 or k141_9_494.
- ATP [cytosol] + Iron (Fe3+) [periplasm] + H2O [cytosol] → ADP [cytosol] + Iron (Fe3+) [cytosol] + H+ [cytosol] + Phosphate [cytosol]. Iron (III) transport via ABC system (periplasm to cytoplasm) (EC 3.6.3.30), encoded by k141_17_151.
- ATP [cytosol] + Fe-enterobactin [periplasm] + H2O [cytosol] → ADP [cytosol] + Fe-enterobactin [cytosol] + H+ [cytosol] + Phosphate [cytosol]. Fe-enterobactin transport via ABC system (periplasm) (EC 3.6.3.34), encoded by k141_9_494.
- FADH2 + 2 Fe-enterobactin → 2 Enterochelin + FAD + 2 Fe2+ + 2 H+ in the cytosol. Fe-enterobactin reduction (Fe(III)-unloading), no gene assigned.
- Enterochelin [periplasm] + H+ [periplasm] → Enterochelin [extracellular space] + H+ [cytosol]. Enterochelin transport (secretion periplasm), no gene assigned.
- Hydrogen sulfide + 2 O2 → 2 H+ + Sulfate in the cytosol. Hydrogen sulfide oxidation, spontaneous (no gene).
- ATP [cytosol] + H2O [cytosol] + Mercury charged 2 [cytosol] → ADP [cytosol] + H+ [cytosol] + Mercury charged 2 [periplasm] + Phosphate [cytosol]. Mercury (Hg+2) ABC transporter (periplasm), encoded by k141_15_20 or k141_24_22.
- H+ [periplasm] + Potassium [periplasm] → H+ [cytosol] + Potassium [cytosol]. Potassium transport in via proton symport (periplasm), encoded by k141_6_6 or k141_9_551.
- ATP [cytosol] + H2O [cytosol] + Magnesium [periplasm] → ADP [cytosol] + H+ [cytosol] + Magnesium [cytosol] + Phosphate [cytosol]. Magnesium (Mg+2) ABC transporter (ubtake, periplasm) (EC 3.6.3.2), encoded by k141_17_81 or k141_8_3.
- 2 H+ [periplasm] + Sodium [cytosol] → 2 H+ [cytosol] + Sodium [periplasm]. Sodium proton antiporter (H:NA is 2) (periplasm), encoded by k141_9_147.
- Ammonium [periplasm] ⇌ Ammonium [cytosol]. Ammonia reversible transport (periplasm), encoded by k141_15_86 (can also be spontaneous).
- O2 [periplasm] ⇌ O2 [cytosol]. O2 transport via diffusion (periplasm), spontaneous (no gene).
- ATP [cytosol] + H2O [cytosol] + Phosphate [periplasm] → ADP [cytosol] + H+ [cytosol] + 2 Phosphate [cytosol]. Phosphate transport via ABC system (uptake, periplasm) (EC 3.6.3.27), encoded by (k141_15_266 and k141_15_268) or (k141_15_266 and k141_15_267 and k141_15_268) or (k141_15_265 and k141_15_266 and k141_15_267 and k141_15_268).
- ATP [cytosol] + H2O [cytosol] + Salmochelin-S4-Fe-III [periplasm] → ADP [cytosol] + H+ [cytosol] + Phosphate [cytosol] + Salmochelin-S4-Fe-III [cytosol]. Salmochelin S4 Fe III transport via ABC system periplasm, encoded by k141_9_494.
- FADH2 + 2 Salmochelin-S4-Fe-III → FAD + 2 Fe2+ + 4 H+ + 2 Salmochelin-S4 in the cytosol. Salmochelin S4 Fe III reduction Fe III unloading, no gene assigned.
- H+ [periplasm] + Salmochelin-S4 [periplasm] → H+ [cytosol] + Salmochelin-S4 [extracellular space]. Salmochelin S4 transport secretion periplasm, no gene assigned.
- Selenite [extracellular space] ⇌ Selenite [cytosol]. Selenite transport via diffusion, cytosol, no gene assigned.
- ATP [cytosol] + H2O [cytosol] + Selenate [periplasm] → ADP [cytosol] + H+ [cytosol] + Phosphate [cytosol] + Selenate [cytosol]. Selenatenate transport via ABC system (periplasm), encoded by k141_15_177 or k141_17_151 or k141_9_46 or (k141_14_30 and k141_15_177).
- Selenate [extracellular space] ⇌ Selenate [cytosol]. SELt, no gene assigned.
- 2 H+ [periplasm] + Selenate [periplasm] → 2 H+ [cytosol] + Selenate [cytosol]. Selenate transport via proton symport (periplasm), encoded by k141_5_24 or k141_9_231.
- ATP [cytosol] + H2O [cytosol] + Selenite [periplasm] → ADP [cytosol] + H+ [cytosol] + Phosphate [cytosol] + Selenite [cytosol]. Selenite ABC transporter (periplasm), encoded by k141_9_46.
- H+ [periplasm] + Selenite [periplasm] → H+ [cytosol] + Selenite [cytosol]. Selenite transport via proton symport (periplasm), encoded by k141_5_24 or k141_9_231.
- ATP [cytosol] + H2O [cytosol] + Sulfate [periplasm] → ADP [cytosol] + H+ [cytosol] + Phosphate [cytosol] + Sulfate [cytosol]. Sulfate transport via ABC system (periplasm) (EC 3.6.3.25), encoded by k141_15_177 or k141_15_97 or k141_4_9 or k141_5_24 or k141_9_231 or k141_9_46 or (k141_14_30 and k141_15_177).
- ATP [cytosol] + H2O [cytosol] + Thiosulfate [periplasm] → ADP [cytosol] + H+ [cytosol] + Phosphate [cytosol] + Thiosulfate [cytosol]. Thiosulfate transport via ABC system (periplasm) (EC 3.6.3.25), encoded by k141_5_24 or k141_9_231 or k141_9_46 or (k141_14_30 and k141_15_177).
- ATP [cytosol] + Cadmium [cytosol] + H2O [cytosol] → ADP [cytosol] + Cadmium [periplasm] + H+ [cytosol] + Phosphate [cytosol]. Cadmium (Cd+2) ABC transporter (periplasm) (EC 3.6.3.3, 3.6.3.46), encoded by k141_15_20 or k141_24_22.
- Cadmium [periplasm] → Cadmium [cytosol]. Cadmium (+2) transport in via permease (no H+), no gene assigned.
- Cadmium [cytosol] + H+ [periplasm] → Cadmium [periplasm] + H+ [cytosol]. Cadmium (Cd+2) transport out via proton antiport (periplasm), encoded by k141_17_143.
- 2 Chloride [cytosol] + H+ [periplasm] → 2 Chloride [periplasm] + H+ [cytosol]. Chloride transport out via proton antiport (2:1) (periplasm), encoded by k141_15_30 or k141_5_13.
- Chloride [periplasm] → Chloride [cytosol]. Chloride ion transport in via diffusion (periplasm), encoded by k141_15_30.
- ATP [cytosol] + Co2+ [cytosol] + H2O [cytosol] → ADP [cytosol] + Co2+ [periplasm] + H+ [cytosol] + Phosphate [cytosol]. Cobalt (Co+2) ABC transporter (periplasm), encoded by k141_15_20 or k141_24_22 or (k141_9_535 and k141_9_548).
- ATP [cytosol] + Co2+ [periplasm] + H2O [cytosol] → ADP [cytosol] + Co2+ [cytosol] + H+ [cytosol] + Phosphate [cytosol]. Cobalt II transport via ABC system periplasm I, encoded by k141_9_157 or (k141_9_535 and k141_9_548).
- Co2+ [cytosol] + H+ [periplasm] → Co2+ [periplasm] + H+ [cytosol]. Cobalt (Co+2) transport out via proton antiport (periplasm), encoded by k141_17_143.
- H+ [periplasm] + Manganese [cytosol] → H+ [cytosol] + Manganese [periplasm]. Manganese (Mn+2) transport out via proton antiport (periplasm), encoded by k141_17_143.
- ATP [cytosol] + H2O [cytosol] + Manganese [periplasm] → ADP [cytosol] + H+ [cytosol] + Manganese [cytosol] + Phosphate [cytosol]. Manganese Mn2 transport via ABC system periplasm (EC 3.6.3.35), encoded by k141_9_231 or k141_9_494.
- ATP [cytosol] + H2O [cytosol] + Nickel [cytosol] → ADP [cytosol] + H+ [cytosol] + Nickel [periplasm] + Phosphate [cytosol]. Nickle (Ni+2) ABC transporter (periplasm) (EC 3.6.3.24), encoded by k141_15_20 or k141_24_22.
- ATP [cytosol] + H2O [cytosol] + Nickel [periplasm] → ADP [cytosol] + H+ [cytosol] + Nickel [cytosol] + Phosphate [cytosol]. Nickel transport via ABC system (uptake, periplasm) (EC 3.6.3.24), encoded by k141_17_81 or k141_9_157 or (k141_17_88 and k141_17_89) or (k141_9_535 and k141_9_548) or (k141_15_289 and k141_17_88 and k141_9_15) or (k141_17_88 and k141_17_89 and k141_9_259) or (k141_17_89 and k141_9_13 and k141_9_259).
- H+ [periplasm] + Nickel [cytosol] → H+ [cytosol] + Nickel [periplasm]. Nickle (Ni+2) transport out via proton antiport (periplasm), encoded by k141_17_143.
- ATP [cytosol] + H2O [cytosol] + Zinc [cytosol] → ADP [cytosol] + H+ [cytosol] + Phosphate [cytosol] + Zinc [periplasm]. Zinc (Zn+2) ABC transporter, efflux (periplasm) (EC 3.6.3.5), encoded by k141_15_20 or k141_24_22.
- ATP [cytosol] + H2O [cytosol] + Zinc [periplasm] → ADP [cytosol] + H+ [cytosol] + Phosphate [cytosol] + Zinc [cytosol]. Zinc (Zn+2) transport via ABC system (periplasm) (EC 3.6.3.5), encoded by k141_11_18 or k141_9_231 or k141_9_324.
- H+ [periplasm] + Zinc [cytosol] → H+ [cytosol] + Zinc [periplasm]. Zinc (Zn+2) transport out via proton antiport (periplasm), encoded by k141_17_143.

Genes: k141_15_20, k141_24_22, k141_17_143, k141_15_30, k141_5_13, k141_9_535, k141_9_548, k141_9_157, k141_9_166, k141_9_170, k141_9_231, k141_19_47, k141_15_412, k141_9_324, k141_9_494, k141_17_151, k141_6_6, k141_9_551, k141_17_81, k141_8_3, k141_9_147, k141_15_86, k141_17_88, k141_17_89, k141_15_289, k141_9_15, k141_9_259, k141_9_13, k141_15_266, k141_15_268, k141_15_267, k141_15_265, k141_15_177, k141_9_46, k141_14_30, k141_5_24, k141_15_97, k141_4_9, k141_11_18